Organism: Saccharomyces cerevisiae
Category: Metabolic

Reactions
1. Hydrogen Ion + Glycerone phosphate + NADPH => NADP + Glycerol 3-phosphate
2. (2E)-Hexadecenoyl-CoA + Glycerol 3-phosphate => Coenzyme A + 1-palmitoylglycerol 3-phosphate; catalyst: Glycerol-3-phosphate O-acyltransferase (GPT2, SCT1)
3. Palmityl-CoA + 1-palmitoylglycerol 3-phosphate => Coenzyme A + PA(14:1(11Z)/18:1(11Z)); catalyst: oleoyl-CoA: lysophosphatidate acyltransferase (LOA1, ALE1, TGL4, SLC1, TGL5)
4. Transport: PA(14:1(11Z)/18:1(11Z)) [Mitochondrial Outer Membrane] => PA(14:1(11Z)/18:1(11Z)) [Inner Membrane]; transporter: Ups1/Mdm35p heterodimer (UPS1, MDM35)
5. Transport: PA(14:1(11Z)/18:1(11Z)) [Endoplasmic Reticulum] => PA(14:1(11Z)/18:1(11Z)) [Mitochondrial Outer Membrane]; transporter: ERMES COMPLEX (MMM1, MDM12, MDM10, MDM34)
6. PA(14:1(11Z)/18:1(11Z)) + Cytidine triphosphate + Hydrogen Ion => Pyrophosphate + CDP-DG(14:1(11Z)/18:1(11Z)); catalyst: Phosphatidate cytidylyltransferase (CDS1, TAM41); EC 2.7.7.41
7. Glycerol 3-phosphate + CDP-DG(14:1(11Z)/18:1(11Z)) => Cytidine monophosphate + Hydrogen Ion + PGP(14:1(11Z)/18:1(11Z)); catalyst: CDP-diacylglycerol--glycerol-3-phosphate 3-phosphatidyltransferase (PGS1); EC 2.7.8.5
8. Water + PGP(14:1(11Z)/18:1(11Z)) => PG(14:1(11Z)/18:1(11Z)) + Phosphate; catalyst: Phosphatidylglycerophosphatase GEP4, mitochondrial (GEP4); EC 3.1.3.27
9. CDP-DG(18:1(9Z)/20:1(13Z)) + PG(14:1(11Z)/18:1(11Z)) => Cytidine monophosphate + CL(14:1(11Z)/18:1(11Z)/18:1(9Z)/20:1(13Z)) + Hydrogen Ion; catalyst: Cardiolipin synthase (CMP-forming) (CRD1); EC 2.7.8.41
10. CL(14:1(11Z)/18:1(11Z)/18:1(9Z)/20:1(13Z)) => CL(14:1(11Z)/18:1(11Z)/18:1(9Z)/20:1(13Z)) (the change is not specified)
11. CL(14:1(11Z)/18:1(11Z)/18:1(9Z)/20:1(13Z)) => 1-MLCL(0:0/16:0/16:0/16:0); catalyst: lipase Cldp1 (CENPK1137D_3078)
12. 1-MLCL(0:0/16:0/16:0/16:0) => 2-MLCL(16:0/16:0/16:0/0:0)
13. 2-MLCL(16:0/16:0/16:0/0:0) => 2-MLCL(16:0/16:0/16:0/0:0) (the change is not specified)
14. 2-MLCL(16:0/16:0/16:0/0:0) => CL(14:1(11Z)/18:1(11Z)/18:1(9Z)/20:1(13Z)); catalyst: transacylase Taz1p (CENPK1137D_1833)

Proteins
Glycerol-3-phosphate O-acyltransferase 2 (GPT2, P36148); Glycerol-3-phosphate O-acyltransferase 1 (SCT1, P32784); acyl-CoA:lyso-phospholipid acyltransferase (ALE1, Q08548); Probable 1-acyl-sn-glycerol-3-phosphate acyltransferase (SLC1, P33333); Lipase 4 (TGL4, P36165); Lysophosphatidic acid:oleoyl-CoA acyltransferase 1 (LOA1, Q06508); Lipase 5 (TGL5, Q12043); CDP-diacylglycerol--glycerol-3-phosphate 3-phosphatidyltransferase (PGS1, P25578); Phosphatidate cytidylyltransferase, mitochondrial (TAM41, P53230); Phosphatidylglycerophosphatase GEP4, mitochondrial (GEP4, P38812); Protein UPS1, mitochondrial (UPS1, Q05776); Mitochondrial distribution and morphology protein 34 (MDM34, P53083); Phosphatidate cytidylyltransferase (CDS1, P38221); Mitochondrial distribution and morphology protein 35 (MDM35, O60200); Maintenance of mitochondrial morphology protein 1 (MMM1, P41800); Mitochondrial distribution and morphology protein 10 (MDM10, P18409); Mitochondrial distribution and morphology protein 12 (MDM12, Q92328); Cardiolipin synthase (CMP-forming) (CRD1, Q07560); lipase Cldp1 (CENPK1137D_3078, N1P9W4); transacylase Taz1p (CENPK1137D_1833, N1NWI7)

Metabolites
(2E)-Hexadecenoyl-CoA; 1-MLCL(0:0/16:0/16:0/16:0); 1-palmitoylglycerol 3-phosphate; 2-MLCL(16:0/16:0/16:0/0:0); CDP-DG(14:1(11Z)/18:1(11Z)); CDP-DG(18:1(9Z)/20:1(13Z)); CL(14:1(11Z)/18:1(11Z)/18:1(9Z)/20:1(13Z)); Coenzyme A; Cytidine monophosphate; Cytidine triphosphate; Glycerol 3-phosphate; Glycerone phosphate; Hydrogen Ion; NADP; NADPH; PA(14:1(11Z)/18:1(11Z)); PG(14:1(11Z)/18:1(11Z)); PGP(14:1(11Z)/18:1(11Z)); Palmityl-CoA; Phosphate; Pyrophosphate; Water

Description
The biosynthesis of cardiolipin (CL) begins in the endoplasmic reticulum. Glycerone phosphate interacts with an NADPH resulting in the release of NADP and glycerol 3-phosphate. Glycerol 3-phosphate reacts with glycerol-3-phosphate O-acyltransferase resulting in the release of 1-acyl-sn-glycerol 3-phosphate (lysophosphatidic acid or LysoPA). The resulting compound reacts with an acyl-CoA via lysophosphatidate acyltransferase, resulting in the release of a phosphatidic acid (PA or 1,2-diacyl-sn-glycerol 3-phosphate). Phosphatidic acid is transported to the mitochondrial outer membrane. Once in, it gets transported into the mitochondrial inner membrane. The phosphatidic acid reacts with cytidine triphosphate through a phosphatidate cytidyltransferase resulting in the release of a CDP-diacylglycerol (CDP-DG). The resulting compound reacts with a glycerol 3-phosphate through a CDP-diacylglycerol-glycerol-3-phosphate 3-phosphatidyltransferase resulting in the release of cytidine monophosphate and phosphatidylglycerophosphate (PGP). PGP reacts with phosphatidylglycerophosphatase GEP4 resulting in the release of phosphatidylglycerol (PG). PG reacts with a CDP-DG through a cardiolipin synthase resulting in the release of CL and cytidine monophosphate. Cardiolipin remodelling begins with the removal of an acyl chain to form 1-monolysocardiolipin (1-MLCL) via the lipase Cld1p. This is followed by the enzyme Taz1p transferring an acyl chain from a phospholipid (e.g. phosphatidylcholine) to reform cardiolipin.

Pathway: Cardiolipin Biosynthesis CL(14:1(11Z)/18:1(11Z)/18:1(9Z)/20:1(13Z)) (SMP0009427, PW010285)